Biosynthesis of cofactors - Sellimonas intestinalis
KEGG pathway sint01240
Organism: Sellimonas intestinalis (Prokaryotes > Bacteria > Clostridia > Sellimonas)
Derived from the reference map by orthology, which does not show that the pathway is active here.
Class: Pathway map

Cobalamin biosynthesis, cobyrinate a,c-diamide => cobalamin (module M00122, complete in this genome)
Step 1: Cob(II)yrinate a,c diamide => Adenosyl cobyrinate a,c diamide. 2 ATP + 2 Cob(II)yrinate a,c diamide + [Reduced NADPH---hemoprotein reductase] <=> 2 Triphosphate + 2 Adenosyl cobyrinate a,c diamide + [Oxidized NADPH---hemoprotein reductase] (R12184, EC 2.5.1.17). Catalysed by cob(I)alamin adenosyltransferase: K5I26_05735.
Step 2: Adenosyl cobyrinate a,c diamide => Adenosyl cobyrinate hexaamide. Adenosyl cobyrinate a,c diamide + 4 L-Glutamine + 4 ATP + 4 H2O <=> Adenosyl cobyrinate hexaamide + 4 L-Glutamate + 4 Orthophosphate + 4 ADP (R05225, EC 6.3.5.10). Catalysed by adenosylcobyric acid synthase: K5I26_05810.
Step 3: Adenosyl cobyrinate hexaamide => Adenosyl cobinamide. ATP + Adenosyl cobyrinate hexaamide + (R)-1-Aminopropan-2-ol <=> ADP + Orthophosphate + Adenosyl cobinamide (R07302, EC 6.3.1.10). Catalysed by adenosylcobinamide-phosphate synthase: cbiB (K5I26_05800).
Step 4: Adenosyl cobinamide => Adenosyl cobinamide phosphate. Adenosyl cobinamide + ATP <=> Adenosyl cobinamide phosphate + ADP (R05221, EC 2.7.1.156). Catalysed by adenosylcobinamide kinase / adenosylcobinamide-phosphate guanylyltransferase: K5I26_05730. Alternatively: Adenosyl cobinamide + GTP <=> Adenosyl cobinamide phosphate + GDP (R06558, EC 2.7.1.156). Catalysed by adenosylcobinamide kinase / adenosylcobinamide-phosphate guanylyltransferase: K5I26_05730.
* Alternative to steps 3-4: Adenosyl cobyrinate hexaamide => Adenosyl cobinamide phosphate. Adenosyl cobyrinate hexaamide + D-1-Aminopropan-2-ol O-phosphate + ATP <=> Adenosyl cobinamide phosphate + ADP + Orthophosphate (R06529, EC 6.3.1.10). Catalysed by adenosylcobinamide-phosphate synthase: cbiB.
Step 5: Adenosyl cobinamide phosphate => Adenosine-GDP-cobinamide. Adenosyl cobinamide phosphate + GTP <=> Adenosine-GDP-cobinamide + Diphosphate (R05222, EC 2.7.7.62). Catalysed by adenosylcobinamide kinase / adenosylcobinamide-phosphate guanylyltransferase: K5I26_05730.
Step 6: New starting compound: Dimethylbenzimidazole => N1-(5-Phospho-alpha-D-ribosyl)-5,6-dimethylbenzimidazole. Nicotinate D-ribonucleotide + Dimethylbenzimidazole <=> Nicotinate + N1-(5-Phospho-alpha-D-ribosyl)-5,6-dimethylbenzimidazole + H+ (R04148, EC 2.4.2.21). Catalysed by nicotinate-nucleotide--dimethylbenzimidazole phosphoribosyltransferase: cobT (K5I26_05785).
Step 7: N1-(5-Phospho-alpha-D-ribosyl)-5,6-dimethylbenzimidazole => alpha-Ribazole. N1-(5-Phospho-alpha-D-ribosyl)-5,6-dimethylbenzimidazole + H2O <=> alpha-Ribazole + Orthophosphate (R04594, EC 3.1.3.73). Catalysed by alpha-ribazole phosphatase: K5I26_05795.
Step 8: Adenosine-GDP-cobinamide + alpha-Ribazole => Cobamide coenzyme. Cobamide coenzyme + GMP <=> Adenosine-GDP-cobinamide + alpha-Ribazole (R05223, EC 2.7.8.26). Catalysed by adenosylcobinamide-GDP ribazoletransferase: K5I26_05790.

De novo pyrimidine biosynthesis, glutamine (+ PRPP) => UMP (module M00051, complete in this genome)
Step 1: L-Glutamine => Carbamoyl phosphate. 2 ATP + L-Glutamine + HCO3- + H2O <=> 2 ADP + Orthophosphate + L-Glutamate + Carbamoyl phosphate (R00575, EC 6.3.5.5). Catalysed by carbamoyl-phosphate synthase large subunit: carB (K5I26_11245), K5I26_14950; carbamoyl-phosphate synthase small subunit: K5I26_11240.
Step 2: Carbamoyl phosphate => N-Carbamoyl-L-aspartate. Carbamoyl phosphate + L-Aspartate <=> Orthophosphate + N-Carbamoyl-L-aspartate (R01397, EC 2.1.3.2). Catalysed by aspartate carbamoyltransferase catalytic subunit: pyrB (K5I26_10425); aspartate carbamoyltransferase regulatory subunit: K5I26_10420.
Step 3: N-Carbamoyl-L-aspartate => (S)-Dihydroorotate. (S)-Dihydroorotate + H2O <=> N-Carbamoyl-L-aspartate (R01993, EC 3.5.2.3). Catalysed by dihydroorotase: K5I26_07445.
Step 4: (S)-Dihydroorotate => Orotate. (S)-Dihydroorotate + NAD+ <=> Orotate + H+ + NADH (R01869, EC 1.3.1.14). Catalysed by dihydroorotate dehydrogenase electron transfer subunit: K5I26_07455; dihydroorotate dehydrogenase (NAD+) catalytic subunit: K5I26_07460.
Step 5: Orotate + 5-Phospho-alpha-D-ribose 1-diphosphate => Orotidine 5'-phosphate. Orotidine 5'-phosphate + Diphosphate <=> Orotate + 5-Phospho-alpha-D-ribose 1-diphosphate (R01870, EC 2.4.2.10). Catalysed by orotate phosphoribosyltransferase: pyrE (K5I26_07485).
Step 6: Orotidine 5'-phosphate => UMP. Orotidine 5'-phosphate <=> UMP + CO2 (R00965, EC 4.1.1.23). Catalysed by orotidine-5'-phosphate decarboxylase: pyrF (K5I26_07450).

NAD biosynthesis, aspartate => quinolinate => NAD (module M00115, complete in this genome)
Step 1: L-Aspartate => Iminoaspartate. L-Aspartate + Oxygen <=> Iminoaspartate + Hydrogen peroxide (R00481, EC 1.4.3.16). Catalysed by L-aspartate oxidase: K5I26_06430.
Step 2: Iminoaspartate => Quinolinate. Quinolinate + 2 H2O + Orthophosphate <=> Iminoaspartate + Glycerone phosphate (R04292, EC 2.5.1.72). Catalysed by quinolinate synthase: nadA (K5I26_06425).
Step 3: Quinolinate => Nicotinate D-ribonucleotide. Nicotinate D-ribonucleotide + Diphosphate + CO2 <=> Quinolinate + 5-Phospho-alpha-D-ribose 1-diphosphate (R03348, EC 2.4.2.19). Catalysed by nicotinate-nucleotide pyrophosphorylase (carboxylating): nadC (K5I26_06435).
Step 4: Nicotinate D-ribonucleotide => Deamino-NAD+. ATP + Nicotinate D-ribonucleotide <=> Diphosphate + Deamino-NAD+ (R03005, EC 2.7.7.18). Catalysed by nicotinate-nucleotide adenylyltransferase: nadD (K5I26_11735).
Step 5: Deamino-NAD+ => NAD+. ATP + Deamino-NAD+ + L-Glutamine + H2O <=> AMP + Diphosphate + NAD+ + L-Glutamate (R00257, EC 6.3.5.1). Catalysed by NAD+ synthase (glutamine-hydrolysing): K5I26_09415.

Coenzyme A biosynthesis, pantothenate => CoA (module M00120, complete in this genome)
Step 1: Pantothenate => D-4'-Phosphopantothenate. ATP + Pantothenate <=> ADP + D-4'-Phosphopantothenate (R03018, EC 2.7.1.33). Catalysed by type III pantothenate kinase: K5I26_06005.
Step 2: D-4'-Phosphopantothenate => (R)-4'-Phosphopantothenoyl-L-cysteine. CTP + D-4'-Phosphopantothenate + L-Cysteine <=> CMP + Diphosphate + (R)-4'-Phosphopantothenoyl-L-cysteine (R04231, EC 6.3.2.5). Catalysed by phosphopantothenoylcysteine decarboxylase / phosphopantothenate---cysteine ligase: coaBC (K5I26_05995).
Step 3: (R)-4'-Phosphopantothenoyl-L-cysteine => Pantetheine 4'-phosphate. (R)-4'-Phosphopantothenoyl-L-cysteine <=> Pantetheine 4'-phosphate + CO2 (R03269, EC 4.1.1.36). Catalysed by phosphopantothenoylcysteine decarboxylase / phosphopantothenate---cysteine ligase: coaBC.
Step 4: Pantetheine 4'-phosphate => Dephospho-CoA. ATP + Pantetheine 4'-phosphate <=> Diphosphate + Dephospho-CoA (R03035, EC 2.7.7.3). Catalysed by pantetheine-phosphate adenylyltransferase: coaD (K5I26_11640).
Step 5: Dephospho-CoA => CoA. ATP + Dephospho-CoA <=> ADP + CoA (R00130, EC 2.7.1.24). Catalysed by dephospho-CoA kinase: coaE (K5I26_12595).

C1-unit interconversion, prokaryotes (module M00140, complete in this genome)
Step 1: Tetrahydrofolate => 5,10-Methylenetetrahydrofolate. 5,10-Methylenetetrahydrofolate + Glycine + H2O <=> Tetrahydrofolate + L-Serine (R00945, EC 2.1.2.1). Catalysed by glycine hydroxymethyltransferase: K5I26_04715, K5I26_10220.
Step 2: 5,10-Methylenetetrahydrofolate <=> 5,10-Methenyltetrahydrofolate. 5,10-Methylenetetrahydrofolate + NADP+ <=> 5,10-Methenyltetrahydrofolate + NADPH (R01220, EC 1.5.1.5). Catalysed by methylenetetrahydrofolate dehydrogenase (NADP+) / methenyltetrahydrofolate cyclohydrolase: folD (K5I26_12375).
Step 3: 5,10-Methenyltetrahydrofolate <=> 10-Formyltetrahydrofolate. 5,10-Methenyltetrahydrofolate + H2O <=> 10-Formyltetrahydrofolate + H+ (R01655, EC 3.5.4.9). Catalysed by methylenetetrahydrofolate dehydrogenase (NADP+) / methenyltetrahydrofolate cyclohydrolase: folD.
Step 4: 10-Formyltetrahydrofolate => Tetrahydrofolate. Tetrahydrofolate + Formate + ATP <=> ADP + Orthophosphate + 10-Formyltetrahydrofolate (R00943, EC 6.3.4.3). Catalysed by formate--tetrahydrofolate ligase: K5I26_12380.

Cobalamin biosynthesis, anaerobic, uroporphyrinogen III => sirohydrochlorin => cobyrinate a,c-diamide (module M00924, partly present)
Step 1: Uroporphyrinogen III => Precorrin 2. 2 S-Adenosyl-L-methionine + Uroporphyrinogen III <=> 2 S-Adenosyl-L-homocysteine + Precorrin 2 (R03194, EC 2.1.1.107). Catalysed by uroporphyrinogen III methyltransferase / synthase: cobA (K5I26_05825).
Step 2: Precorrin 2 => Sirohydrochlorin. Precorrin 2 + NAD+ <=> Sirohydrochlorin + NADH + H+ (R03947, EC 1.3.1.76). Catalysed by precorrin-2 dehydrogenase: K5I26_10395.
Step 3: Sirohydrochlorin => Cobalt-sirohydrochlorin. Sirohydrochlorin + Cobalt ion <=> Cobalt-sirohydrochlorin + 2 H+ (R05807, EC 4.99.1.3). Catalysed by sirohydrochlorin cobaltochelatase: K5I26_05750, K5I26_10680.
Step 4: Cobalt-sirohydrochlorin => Cobalt-factor III. Cobalt-sirohydrochlorin + S-Adenosyl-L-methionine <=> Cobalt-factor III + S-Adenosyl-L-homocysteine (R05808, EC 2.1.1.151). Catalysed by precorrin-2/cobalt-factor-2 C20-methyltransferase: cobI (K5I26_05760).
Step 5: Cobalt-factor III => Cobalt-precorrin 4. S-Adenosyl-L-methionine + Cobalt-factor III + Reduced acceptor <=> S-Adenosyl-L-homocysteine + Cobalt-precorrin 4 + Acceptor (R11580, EC 2.1.1.272). Catalysed by precorrin-3B C17-methyltransferase / cobalt-factor III methyltransferase: cobJ (K5I26_05770).
Step 6: Cobalt-precorrin 4 => Cobalt-precorrin 5A. Cobalt-precorrin 4 + S-Adenosyl-L-methionine <=> Cobalt-precorrin 5A + S-Adenosyl-L-homocysteine (R05810, EC 2.1.1.271). Catalysed by precorrin-4/cobalt-precorrin-4 C11-methyltransferase: cobM (K5I26_05765).
Step 7: Cobalt-precorrin 5A => Cobalt-precorrin 5B. Cobalt-precorrin 5A + H2O <=> Cobalt-precorrin 5B + Acetaldehyde (R07772, EC 3.7.1.12). Catalysed by cobalt-precorrin 5A hydrolase: K5I26_05720.
Step 8: Cobalt-precorrin 5B => Cobalt-precorrin 6. Cobalt-precorrin 5B + S-Adenosyl-L-methionine <=> Cobalt-precorrin 6 + S-Adenosyl-L-homocysteine (R07773, EC 2.1.1.195). Catalysed by cobalt-precorrin-5B (C1)-methyltransferase: cbiD (K5I26_05755).
Step 9: Cobalt-precorrin 6 => Cobalt-dihydro-precorrin 6. Cobalt-precorrin 6 + NADH + H+ <=> Cobalt-dihydro-precorrin 6 + NAD+ (R05812, EC 1.3.1.106). Catalysed by precorrin-6A/cobalt-precorrin-6A reductase: cobK (K5I26_05725).
Step 10: Cobalt-dihydro-precorrin 6 => Cobalt-precorrin 7. Cobalt-dihydro-precorrin 6 + S-Adenosyl-L-methionine <=> Cobalt-precorrin 7 + S-Adenosyl-L-homocysteine + CO2 (R07774, EC 2.1.1.196). Catalysed by precorrin-6B C5,15-methyltransferase / cobalt-precorrin-6B C5,C15-methyltransferase: cbiT (K5I26_05775).
Step 11: Cobalt-precorrin 7 => Cobalt-precorrin 8. Cobalt-precorrin 7 + S-Adenosyl-L-methionine <=> Cobalt-precorrin 8 + S-Adenosyl-L-homocysteine (R07775, EC 2.1.1.289). Catalysed by precorrin-6B C5,15-methyltransferase / cobalt-precorrin-6B C5,C15-methyltransferase: cbiT.
Step 12: Cobalt-precorrin 8 <=> Cobyrinate (R05814, EC 5.4.99.60). Catalysed by precorrin-8X/cobalt-precorrin-8 methylmutase: K5I26_05815.
Step 13: Cobyrinate => Cob(II)yrinate a,c diamide. Cobyrinate + 2 L-Glutamine + 2 ATP + 2 H2O <=> Cob(II)yrinate a,c diamide + 2 L-Glutamate + 2 ADP + 2 Orthophosphate (R05815, EC 6.3.5.11). Catalysed by cobyrinic acid a,c-diamide synthase: K5I26_05780.

Cobalamin biosynthesis, aerobic, uroporphyrinogen III => precorrin 2 => cobyrinate a,c-diamide (module M00925, partly present)
Step 1: Uroporphyrinogen III => Precorrin 2. Reaction R03194 (cobA), as in step 1 of module M00924.
Step 2: Precorrin 2 => Precorrin 3A. S-Adenosyl-L-methionine + Precorrin 2 <=> S-Adenosyl-L-homocysteine + Precorrin 3A + H+ (R03948, EC 2.1.1.130). Catalysed by precorrin-2/cobalt-factor-2 C20-methyltransferase: cobI.
Step 3: Precorrin 3A => Precorrin 3B. Reaction R05217. No gene is listed for this step.
Step 4: Precorrin 3B => Precorrin 4. S-Adenosyl-L-methionine + Precorrin 3B <=> S-Adenosyl-L-homocysteine + Precorrin 4 (R05180, EC 2.1.1.131). Catalysed by precorrin-3B C17-methyltransferase / cobalt-factor III methyltransferase: cobJ.
Step 5: Precorrin 4 => Precorrin 5. S-Adenosyl-L-methionine + Precorrin 4 <=> S-Adenosyl-L-homocysteine + Precorrin 5 (R05181, EC 2.1.1.133). Catalysed by precorrin-4/cobalt-precorrin-4 C11-methyltransferase: cobM.
Step 6: Precorrin 5 => Precorrin 6X. Reaction R05219. No gene is listed for this step.
Step 7: Precorrin 6X => Precorrin 6Y. Precorrin 6Y + NADP+ <=> Precorrin 6X + NADPH + H+ (R05150, EC 1.3.1.54). Catalysed by precorrin-6A/cobalt-precorrin-6A reductase: cobK.
Step 8: Precorrin 6Y => Precorrin 8X. 2 S-Adenosyl-L-methionine + Precorrin 6Y <=> 2 S-Adenosyl-L-homocysteine + Precorrin 8X + CO2 (R05149, EC 2.1.1.132). Catalysed by precorrin-6B C5,15-methyltransferase / cobalt-precorrin-6B C5,C15-methyltransferase: cbiT.
Step 9: Precorrin 8X <=> Hydrogenobyrinate (R05177, EC 5.4.99.61). Catalysed by precorrin-8X/cobalt-precorrin-8 methylmutase: K5I26_05815.
Step 10: Hydrogenobyrinate => Hydrogenobyrinate a,c diamide. Hydrogenobyrinate + 2 L-Glutamine + 2 ATP + 2 H2O <=> Hydrogenobyrinate a,c diamide + 2 Orthophosphate + 2 L-Glutamate + 2 ADP (R05224, EC 6.3.5.9). Catalysed by cobyrinic acid a,c-diamide synthase: K5I26_05780.
Step 11: Hydrogenobyrinate a,c diamide => Cob(II)yrinate a,c diamide. Reaction R05227. No gene is listed for this step.

Pimeloyl-ACP biosynthesis, BioC-BioH pathway, malonyl-ACP => pimeloyl-ACP (module M00572, partly present)
Step 1: Malonyl-[acyl-carrier protein] => Malonyl-[acp] methyl ester. Reaction R09543. No gene is listed for this step.
Step 2: Malonyl-[acp] methyl ester => 3-Ketoglutaryl-[acp] methyl ester. Malonyl-[acp] methyl ester + Malonyl-[acyl-carrier protein] <=> 3-Ketoglutaryl-[acp] methyl ester + CO2 + Acyl-carrier protein (R10115, EC 2.3.1.179). Catalysed by 3-oxoacyl-[acyl-carrier-protein] synthase II: fabF (K5I26_05645).
Step 3: 3-Ketoglutaryl-[acp] methyl ester => 3-Hydroxyglutaryl-[acp] methyl ester. 3-Ketoglutaryl-[acp] methyl ester + NADPH + H+ <=> 3-Hydroxyglutaryl-[acp] methyl ester + NADP+ (R10116, EC 1.1.1.100). Catalysed by 3-oxoacyl-[acyl-carrier protein] reductase: fabG (K5I26_05640), K5I26_06320, K5I26_06930.
Step 4: 3-Hydroxyglutaryl-[acp] methyl ester => Enoylglutaryl-[acp] methyl ester. 3-Hydroxyglutaryl-[acp] methyl ester <=> Enoylglutaryl-[acp] methyl ester + H2O (R10117, EC 4.2.1.59). Catalysed by 3-hydroxyacyl-[acyl-carrier-protein] dehydratase: fabZ (K5I26_05655).
Step 5: Enoylglutaryl-[acp] methyl ester => Glutaryl-[acp] methyl ester. Reaction R10118. No gene is listed for this step.
Step 6: Glutaryl-[acp] methyl ester => 3-Ketopimeloyl-[acp] methyl ester. Glutaryl-[acp] methyl ester + Malonyl-[acyl-carrier protein] <=> 3-Ketopimeloyl-[acp] methyl ester + CO2 + Acyl-carrier protein (R10119, EC 2.3.1.179). Catalysed by 3-oxoacyl-[acyl-carrier-protein] synthase II: fabF.
Step 7: 3-Ketopimeloyl-[acp] methyl ester => 3-Hydroxypimeloyl-[acp] methyl ester. 3-Ketopimeloyl-[acp] methyl ester + NADPH + H+ <=> 3-Hydroxypimeloyl-[acp] methyl ester + NADP+ (R10120, EC 1.1.1.100). Catalysed by 3-oxoacyl-[acyl-carrier protein] reductase: fabG, K5I26_06320, K5I26_06930.
Step 8: 3-Hydroxypimeloyl-[acp] methyl ester => Enoylpimeloyl-[acp] methyl ester. 3-Hydroxypimeloyl-[acp] methyl ester <=> Enoylpimeloyl-[acp] methyl ester + H2O (R10121, EC 4.2.1.59). Catalysed by 3-hydroxyacyl-[acyl-carrier-protein] dehydratase: fabZ.
Step 9: Enoylpimeloyl-[acp] methyl ester => Pimeloyl-[acyl-carrier protein] methyl ester. Reaction R10122. No gene is listed for this step.
Step 10: Pimeloyl-[acyl-carrier protein] methyl ester => Pimeloyl-[acyl-carrier protein]. Reaction R09725. No gene is listed for this step.

Molybdenum cofactor biosynthesis, GTP => molybdenum cofactor (module M00880, partly present)
Step 1: GTP => (8S)-3',8-Cyclo-7,8-dihydroguanosine 5'-triphosphate. GTP + S-Adenosyl-L-methionine + Reduced acceptor <=> (8S)-3',8-Cyclo-7,8-dihydroguanosine 5'-triphosphate + 5'-Deoxyadenosine + L-Methionine + Acceptor (R09394, EC 4.1.99.22). Catalysed by GTP 3',8-cyclase: moaA (K5I26_06570).
Step 2: (8S)-3',8-Cyclo-7,8-dihydroguanosine 5'-triphosphate => Precursor Z. (8S)-3',8-Cyclo-7,8-dihydroguanosine 5'-triphosphate + H2O <=> Precursor Z + Diphosphate (R11372, EC 4.6.1.17). Catalysed by cyclic pyranopterin monophosphate synthase: moaC (K5I26_06565).
Step 3: Precursor Z => Molybdopterin. Reaction R09395. No gene is listed for this step.
Step 4: Molybdopterin => Adenylated molybdopterin. ATP + Molybdopterin <=> Diphosphate + Adenylated molybdopterin (R09726, EC 2.7.7.75). Catalysed by molybdopterin adenylyltransferase: K5I26_06575.
Step 5: Adenylated molybdopterin => Molybdoenzyme molybdenum cofactor. Adenylated molybdopterin + Molybdate <=> Molybdoenzyme molybdenum cofactor + AMP + H2O (R09735, EC 2.10.1.1). Catalysed by molybdopterin molybdotransferase: K5I26_15150.

Adenine ribonucleotide biosynthesis, IMP => ADP,ATP (module M00049, partly present)
Step 1: IMP => N6-(1,2-Dicarboxyethyl)-AMP. GTP + IMP + L-Aspartate <=> GDP + Orthophosphate + N6-(1,2-Dicarboxyethyl)-AMP (R01135, EC 6.3.4.4). Catalysed by adenylosuccinate synthase: K5I26_10125.
Step 2: N6-(1,2-Dicarboxyethyl)-AMP => AMP. N6-(1,2-Dicarboxyethyl)-AMP <=> Fumarate + AMP (R01083, EC 4.3.2.2). Catalysed by adenylosuccinate lyase: purB (K5I26_11290).
Step 3: AMP => ADP. ATP + AMP <=> 2 ADP (R00127, EC 2.7.4.3). Catalysed by adenylate kinase: K5I26_00245.
Step 4: ADP => ATP. Reaction R00331. No gene is listed for this step.

Pyrimidine ribonucleotide biosynthesis, UMP => UDP/UTP,CDP/CTP (module M00052, partly present)
Step 1: UMP <=> UDP. ATP + UMP <=> ADP + UDP (R00158, EC 2.7.4.22). Catalysed by uridylate kinase: pyrH (K5I26_11200).
Step 2: UDP <=> UTP. Reaction R00156. No gene is listed for this step.
Step 3: UTP => CTP. ATP + UTP + Ammonia <=> ADP + Orthophosphate + CTP (R00571, EC 6.3.4.2). Catalysed by CTP synthase: K5I26_15110. Alternatively: ATP + UTP + L-Glutamine + H2O <=> ADP + Orthophosphate + CTP + L-Glutamate (R00573, EC 6.3.4.2). Catalysed by CTP synthase: K5I26_15110.
Step 4: CTP <=> CDP. Reaction R00570. No gene is listed for this step.

Further reactions
* L-Glutamate => L-Glutamyl-tRNA(Glu). tRNA(Glu) + L-Glutamate + ATP <=> L-Glutamyl-tRNA(Glu) + Diphosphate + AMP (R05578, EC 6.1.1.17). Catalysed by glutamyl-tRNA synthetase: gltX (K5I26_11355).
* Porphobilinogen => Hydroxymethylbilane. 4 Porphobilinogen + H2O <=> Hydroxymethylbilane + 4 Ammonia (R00084, EC 2.5.1.61). Catalysed by hydroxymethylbilane synthase: hemC (K5I26_05820).
* Hydroxymethylbilane => Uroporphyrinogen III. Hydroxymethylbilane <=> Uroporphyrinogen III + H2O (R03165, EC 4.2.1.75). Catalysed by uroporphyrinogen III methyltransferase / synthase: cobA.
* Protoporphyrinogen IX => Protoporphyrin. Protoporphyrinogen IX + 3 Quinone <=> Protoporphyrin + 3 Hydroquinone (R09489, EC 1.3.5.3). Catalysed by menaquinone-dependent protoporphyrinogen oxidase: K5I26_11030.
* Riboflavin => FMN. ATP + Riboflavin <=> ADP + FMN (R00549, EC 2.7.1.26). Catalysed by riboflavin kinase / FMN adenylyltransferase: ribF (K5I26_13475).
* FMN => FAD. ATP + FMN <=> Diphosphate + FAD (R00161, EC 2.7.7.2). Catalysed by riboflavin kinase / FMN adenylyltransferase: ribF.
* Adenylyl-[sulfur-carrier protein] => Thiocarboxy-[sulfur-carrier protein]. [Enzyme]-S-sulfanylcysteine + Adenylyl-[sulfur-carrier protein] + Reduced acceptor <=> AMP + Thiocarboxy-[sulfur-carrier protein] + [Enzyme]-cysteine + Acceptor (R07461, EC 2.8.1.4). Catalysed by tRNA uracil 4-sulfurtransferase: thiI (K5I26_10465).
* L-Tyrosine => Iminoglycine. L-Tyrosine + S-Adenosyl-L-methionine + Reduced acceptor <=> Iminoglycine + 4-Cresol + 5'-Deoxyadenosine + L-Methionine + Acceptor (R10246, EC 4.1.99.19). Catalysed by 2-iminoacetate synthase: hydG (K5I26_10880).
* 4-Amino-2-methyl-5-(phosphooxymethyl)pyrimidine => 4-Amino-5-hydroxymethyl-2-methylpyrimidine diphosphate. ATP + 4-Amino-2-methyl-5-(phosphooxymethyl)pyrimidine <=> ADP + 4-Amino-5-hydroxymethyl-2-methylpyrimidine diphosphate (R04509, EC 2.7.4.7). Catalysed by hydroxymethylpyrimidine/phosphomethylpyrimidine kinase: thiD (K5I26_14785).
* 4-Amino-5-hydroxymethyl-2-methylpyrimidine diphosphate + 2-(2-Carboxy-4-methylthiazol-5-yl)ethyl phosphate => Thiamin monophosphate. 4-Amino-5-hydroxymethyl-2-methylpyrimidine diphosphate + 2-(2-Carboxy-4-methylthiazol-5-yl)ethyl phosphate <=> Thiamin monophosphate + Diphosphate + CO2 (R10712, EC 2.5.1.3). Catalysed by thiamine-phosphate pyrophosphorylase: thiE (K5I26_14795).
* Dihydropteroate => Dihydrofolate. ATP + Dihydropteroate + L-Glutamate <=> ADP + Orthophosphate + Dihydrofolate (R02237, EC 6.3.2.12, 6.3.2.17). Catalysed by dihydrofolate synthase / folylpolyglutamate synthase: K5I26_06970.
* Dihydrofolate <=> Tetrahydrofolate. Tetrahydrofolate + NAD+ <=> Dihydrofolate + NADH + H+ (R00936, EC 1.5.1.3). Catalysed by dihydrofolate reductase: K5I26_09385.
* Dihydrofolate <=> Tetrahydrofolate. Tetrahydrofolate + NADP+ <=> Dihydrofolate + NADPH + H+ (R00939, EC 1.5.1.3). Catalysed by dihydrofolate reductase: K5I26_09385.
* UDP-glucose => UDP-glucuronate. UDP-glucose + H2O + 2 NAD+ <=> UDP-glucuronate + 2 NADH + 2 H+ (R00286, EC 1.1.1.22). Catalysed by UDPglucose 6-dehydrogenase: K5I26_07275, K5I26_08715, K5I26_14900.
* 2-Oxo-3-hydroxy-4-phosphobutanoate <=> O-Phospho-4-hydroxy-L-threonine. O-Phospho-4-hydroxy-L-threonine + 2-Oxoglutarate <=> 2-Oxo-3-hydroxy-4-phosphobutanoate + L-Glutamate (R05085, EC 2.6.1.52). Catalysed by phosphoserine aminotransferase: serC (K5I26_10335).
* 2-Dehydropantoate => (R)-Pantoate. (R)-Pantoate + NADP+ <=> 2-Dehydropantoate + NADPH + H+ (R02472, EC 1.1.1.169). Catalysed by 2-dehydropantoate 2-reductase: K5I26_12345.
* Thiamine => Thiamin diphosphate. ATP + Thiamine <=> AMP + Thiamin diphosphate (R00619, EC 2.7.6.2). Catalysed by thiamine pyrophosphokinase: K5I26_07935.
* Dethiobiotin => Biotin. Dethiobiotin + Sulfur donor + 2 S-Adenosyl-L-methionine + 2 e- + 2 H+ <=> Biotin + 2 L-Methionine + 2 5'-Deoxyadenosine (R01078, EC 2.8.1.6). Catalysed by biotin synthase: hydE (K5I26_10875).
* L-Valine <=> 3-Methyl-2-oxobutanoic acid. L-Valine + 2-Oxoglutarate <=> 3-Methyl-2-oxobutanoic acid + L-Glutamate (R01214, EC 2.6.1.42). Catalysed by branched-chain amino acid aminotransferase: K5I26_09400.
* 3-Aminopropanal => beta-Alanine. 3-Aminopropanal + NAD+ + H2O <=> beta-Alanine + NADH + H+ (R00904, EC 1.2.1.3). Catalysed by aldehyde dehydrogenase (NAD+): K5I26_08250, K5I26_10890, K5I26_14220.
* 4-Methyl-5-(2-phosphooxyethyl)thiazole + 4-Amino-5-hydroxymethyl-2-methylpyrimidine diphosphate => Thiamin monophosphate. 4-Amino-5-hydroxymethyl-2-methylpyrimidine diphosphate + 4-Methyl-5-(2-phosphooxyethyl)thiazole <=> Diphosphate + Thiamin monophosphate (R03223, EC 2.5.1.3). Catalysed by thiamine-phosphate pyrophosphorylase: thiE.
* NAD+ => NADP+. ATP + NAD+ <=> ADP + NADP+ (R00104, EC 2.7.1.23). Catalysed by NAD+ kinase: K5I26_13370.
* Dihydrofolate <=> Folate. Dihydrofolate + NAD+ <=> Folate + NADH + H+ (R02235, EC 1.5.1.3). Catalysed by dihydrofolate reductase: K5I26_09385.
* Folate => Tetrahydrofolate. Tetrahydrofolate + 2 NAD+ <=> Folate + 2 NADH + 2 H+ (R00937, EC 1.5.1.3). Catalysed by dihydrofolate reductase: K5I26_09385.
* Tetrahydrofolate <=> THF-L-glutamate. ATP + Tetrahydrofolate + L-Glutamate <=> ADP + Orthophosphate + THF-L-glutamate (R00942, EC 6.3.2.17). Catalysed by dihydrofolate synthase / folylpolyglutamate synthase: K5I26_06970.
* Folate => Tetrahydrofolate. Tetrahydrofolate + 2 NADP+ <=> Folate + 2 NADPH + 2 H+ (R00940, EC 1.5.1.3). Catalysed by dihydrofolate reductase: K5I26_09385.
* Dihydrofolate <=> Folate. Dihydrofolate + NADP+ <=> Folate + NADPH + H+ (R02236, EC 1.5.1.3). Catalysed by dihydrofolate reductase: K5I26_09385.
* UDP-glucuronate <=> UDP-D-galacturonate (R01385, EC 5.1.3.6). Catalysed by UDP-glucuronate 4-epimerase: K5I26_07270.
* 4-Amino-5-hydroxymethyl-2-methylpyrimidine => 4-Amino-2-methyl-5-(phosphooxymethyl)pyrimidine. ATP + 4-Amino-5-hydroxymethyl-2-methylpyrimidine <=> ADP + 4-Amino-2-methyl-5-(phosphooxymethyl)pyrimidine (R03471, EC 2.7.1.49). Catalysed by hydroxymethylpyrimidine/phosphomethylpyrimidine kinase: thiD.
* 5-(2-Hydroxyethyl)-4-methylthiazole => 4-Methyl-5-(2-phosphooxyethyl)thiazole. ATP + 5-(2-Hydroxyethyl)-4-methylthiazole <=> ADP + 4-Methyl-5-(2-phosphooxyethyl)thiazole (R04448, EC 2.7.1.50). Catalysed by hydroxyethylthiazole kinase: thiM (K5I26_14800).
* Enzyme N6-(dihydrolipoyl)lysine <=> Enzyme N6-(lipoyl)lysine. Enzyme N6-(dihydrolipoyl)lysine + NAD+ <=> Enzyme N6-(lipoyl)lysine + NADH + H+ (R07618, EC 1.8.1.4). Catalysed by dihydrolipoyl dehydrogenase: lpdA (K5I26_04745).
* Pyridoxal <=> Pyridoxal phosphate. ATP + Pyridoxal <=> ADP + Pyridoxal phosphate (R00174, EC 2.7.1.35). Catalysed by pyridoxine kinase: K5I26_12150.
* L-Methionine => S-Adenosyl-L-methionine. Orthophosphate + Diphosphate + S-Adenosyl-L-methionine <=> ATP + L-Methionine + H2O (R00177, EC 2.5.1.6). Catalysed by S-adenosylmethionine synthetase: metK (K5I26_01975).
* Nicotinate => Nicotinate D-ribonucleotide. Nicotinate D-ribonucleotide + Diphosphate + ADP + Orthophosphate <=> Nicotinate + 5-Phospho-alpha-D-ribose 1-diphosphate + ATP + H2O + H+ (R01724, EC 6.3.4.21). Catalysed by nicotinate phosphoribosyltransferase: K5I26_05225.
* Cob(I)alamin => Cobamide coenzyme. ATP + Cob(I)alamin <=> Triphosphate + Cobamide coenzyme (R01492, EC 2.5.1.17). Catalysed by cob(I)alamin adenosyltransferase: K5I26_05735.
* Pyridoxine <=> Pyridoxine phosphate. ATP + Pyridoxine <=> ADP + Pyridoxine phosphate (R01909, EC 2.7.1.35). Catalysed by pyridoxine kinase: K5I26_12150.
* L-Cysteine => [Enzyme]-S-sulfanylcysteine. [Enzyme]-cysteine + L-Cysteine <=> [Enzyme]-S-sulfanylcysteine + L-Alanine (R07460, EC 2.8.1.7). Catalysed by cysteine desulfurase: K5I26_10460, nifS (K5I26_12735).
* Octanoic acid => [Lipoyl-carrier protein E2]-N6-octanoyl-L-lysine. ATP + Octanoic acid + Lipoyl-carrier protein E2 <=> [Lipoyl-carrier protein E2]-N6-octanoyl-L-lysine + AMP + Diphosphate (R12429, EC 6.3.1.20). Catalysed by lipoate---protein ligase: K5I26_04740.
* 7,8-Dihydrobiopterin => Tetrahydrobiopterin. Tetrahydrobiopterin + NADP+ <=> 7,8-Dihydrobiopterin + NADPH + H+ (R11765, EC 1.5.1.3). Catalysed by dihydrofolate reductase: K5I26_09385.
* THF-polyglutamate <=> THF-polyglutamate. ATP + THF-polyglutamate(n) + L-Glutamate <=> ADP + Orthophosphate + THF-polyglutamate(n+1) (R04241, EC 6.3.2.17). Catalysed by dihydrofolate synthase / folylpolyglutamate synthase: K5I26_06970.

Modules complete in this genome
* De novo pyrimidine biosynthesis, glutamine (+ PRPP) => UMP (M00051)
* C1-unit interconversion, prokaryotes (M00140)
* NAD biosynthesis, aspartate => quinolinate => NAD (M00115)
* Coenzyme A biosynthesis, pantothenate => CoA (M00120)
* Cobalamin biosynthesis, cobyrinate a,c-diamide => cobalamin (M00122)
